Model Exported from COBRA Toolbox (emilpaulitz/PCM): transport
Organism: an organism or community that the file does not name
151 reactions and 9 genes.

reaction | equation | compartment | EC | gene rule | PMID
ABC Acyl Transporter D family member 2, chloroplastic | [FA0705] CoA 16:0 [Palmitoyl-CoA] [outerChloroplastEnvelopeMembrane] + 0.0225615 prot_G00366 [chloroplast] -> [FA0705] CoA 16:0 [Palmitoyl-CoA] [cytosol] | several | 7.-.-.- | ATSah_0_1G50700 | -
ABC Acyl Transporter D family member 2, chloroplastic | [FA0705] CoA 18:0 [Stearoyl-CoA] [outerChloroplastEnvelopeMembrane] + 0.0225615 prot_G00366 [chloroplast] -> [FA0705] CoA 18:0 [Stearoyl-CoA] [cytosol] | several | 7.-.-.- | ATSah_0_1G50700 | -
ABC Acyl Transporter D family member 2, chloroplastic | [FA0705] CoA 18:1(9Z) [Oleoyl-CoA] [outerChloroplastEnvelopeMembrane] + 0.0225615 prot_G00366 [chloroplast] -> [FA0705] CoA 18:1(9Z) [Oleoyl-CoA] [cytosol] | several | 7.-.-.- | ATSah_0_1G50700 | -
fatty acid binding proteins | [FA0705] CoA 18:2(9Z,12Z) [Linoleoyl-CoA] [chloroplastMembrane] + 0.0225615 prot_G00366 [chloroplast] -> [FA0705] CoA 18:2(9Z,12Z) [Linoleoyl-CoA] [cytosol] | several | 7.-.-.- | ATSah_0_1G50700 | -
fatty acid binding proteins | [FA0705] CoA 18:3(9Z,12Z,15Z) [Linolenoyl-CoA] [chloroplastMembrane] + 0.0225615 prot_G00366 [chloroplast] -> [FA0705] CoA 18:3(9Z,12Z,15Z) [Linolenoyl-CoA] [cytosol] | several | 7.-.-.- | ATSah_0_1G50700 | -
protein FATTY ACID EXPORT 1, chloroplastic | [FA0101] FA 16:0 [chloroplast] + 0.0144302 prot_G00755 [chloroplast] -> [FA0101] FA 16:0 [outerChloroplastEnvelopeMembrane] | several | - | ATSah_0_3G52330 | -
protein FATTY ACID EXPORT 1, chloroplastic | [FA0101] FA 18:0 [chloroplast] + 0.0144302 prot_G00755 [chloroplast] -> [FA0101] FA 18:0 [outerChloroplastEnvelopeMembrane] | several | - | ATSah_0_3G52330 | -
Protein FATTY ACID EXPORT 1, chloroplastic | [FA0101] FA 18:1(9Z) [chloroplast] + 0.0144302 prot_G00755 [chloroplast] -> [FA0101] FA 18:1(9Z) [outerChloroplastEnvelopeMembrane] | several | - | ATSah_0_3G52330 | -
3-Aminopropanal transporter | 3-Aminopropanal [cytosol] -> 3-Aminopropanal [chloroplast] | several | - | - | -
CO diffusion of the chloroplast | CO [chloroplast] -> CO [cytosol] | several | - | - | -
transport, Coenzyme-A | CoA [cytosol] -> CoA [chloroplast] | several | - | - | -
transport, Coenzyme-A (reversible) | CoA [chloroplast] -> CoA [cytosol] | several | - | - | -
Fum exporter | Fumarate [chloroplast] -> Fumarate [cytosol] | several | - | - | -
Transport of GDP-L-fucose to rest of the cell | GDP-L-fucose [chloroplast] -> GDP-L-fucose [cytosol] | several | - | - | -
G6P exporter | Orthophosphate [chloroplast] + beta-D-glucose 6-phosphate [cytosol] -> Orthophosphate [cytosol] + beta-D-glucose 6-phosphate [chloroplast] | several | - | - | -
H-Cys exporter | Homocysteine [chloroplast] -> Homocysteine [cytosol] | several | - | - | -
Lys exporter | Lysine [chloroplast] -> Lysine [cytosol] | several | - | - | -
Transport of myo-Inositol to rest of the cell | myo-Inositol [chloroplast] -> myo-Inositol [cytosol] | several | - | - | -
Transport of Methylglyoxal from rest of the cell | Methylglyoxal [cytosol] -> Methylglyoxal [chloroplast] | several | - | - | -
transport of N-Acetylserotonin | N-Acetylserotonin [chloroplast] -> N-Acetylserotonin [cytosol] + Melatonin precursor export pseudo metabolite [chloroplast] | several | - | - | -
NAD transporter | NAD+ [cytosol] -> NAD+ [chloroplast] | several | - | - | -
NAD transporter (reversible) | NAD+ [chloroplast] -> NAD+ [cytosol] | several | - | - | -
NO2 transporter | Nitrite [cytosol] -> Nitrite [chloroplast] | several | - | - | -
Transport of Pyridoxal phosphate; vitamin B6 from rest of the cell | Pyridoxal phosphate [cytosol] -> Pyridoxal phosphate [chloroplast] | several | - | - | -
Polyol transporter 5 | D-Ribose [cytosol] -> D-Ribose [chloroplast] | several | - | - | -
PRPP exporter | 5-Phosphoribosyl 1-pyrophosphate [chloroplast] -> 5-Phosphoribosyl 1-pyrophosphate [cytosol] | several | - | - | -
Phe exporter | Phenylalanine [chloroplast] -> Phenylalanine [cytosol] | several | - | - | -
Transport of Lactoylglutathione to rest of the cell | (R)-S-Lactoylglutathione [chloroplast] -> (R)-S-Lactoylglutathione [cytosol] | several | - | - | -
Transport of Selenohomocysteine | Selenohomocysteine [chloroplast] -> Selenohomocysteine [cytosol] | several | - | - | -
Ser exporter | Serine [chloroplast] -> Serine [cytosol] | several | - | - | -
Transport of Succinate to rest of the cell | Succinate [chloroplast] -> Succinate [cytosol] | several | - | - | -
transport, PA | [GP1001] PA(16:0/18:2(9Z,12Z)), eukaryotic [outerChloroplastEnvelopeMembrane] + 0.0229252 prot_G00005 [chloroplast] + 0.0224907 prot_G00095 [chloroplast] + 0.0247436 prot_G00796 [chloroplast] + 0.00653419 prot_Q8VY77 [chloroplast] + 0.0376225 prot_Q9M903 [chloroplast] -> [GP1001] PA(16:0/18:2(9Z,12Z)), eukaryotic [chloroplastMembrane] | several | - | ATSah_0_1G28200 and ATSah_0_1G58020 and ATSah_0_3G29500 and At1g27695 and At3g06960 | -
transport, PA | [GP1001] PA(18:2(9Z,12Z)/18:2(9Z,12Z)) [outerChloroplastEnvelopeMembrane] + 0.0229252 prot_G00005 [chloroplast] + 0.0224907 prot_G00095 [chloroplast] + 0.0247436 prot_G00796 [chloroplast] + 0.00653419 prot_Q8VY77 [chloroplast] + 0.0376225 prot_Q9M903 [chloroplast] -> [GP1001] PA(18:2(9Z,12Z)/18:2(9Z,12Z)) [chloroplastMembrane] | several | - | ATSah_0_1G28200 and ATSah_0_1G58020 and ATSah_0_3G29500 and At1g27695 and At3g06960 | -
transport, PA | [GP1001] PA(18:1(9Z)_18:2(9Z,12Z)) [outerChloroplastEnvelopeMembrane] + 0.0229252 prot_G00005 [chloroplast] + 0.0224907 prot_G00095 [chloroplast] + 0.0247436 prot_G00796 [chloroplast] + 0.00653419 prot_Q8VY77 [chloroplast] + 0.0376225 prot_Q9M903 [chloroplast] -> [GP1001] PA(18:1(9Z)_18:2(9Z,12Z)) [chloroplastMembrane] | several | - | ATSah_0_1G28200 and ATSah_0_1G58020 and ATSah_0_3G29500 and At1g27695 and At3g06960 | -
transport of tryptophan | L-Tryptophan [chloroplast] -> L-Tryptophan [cytosol] + Melatonin biosynthesis ex-/import constraint [chloroplast] | several | - | - | -
transport of 5-methoxytryptamine | 5-Methoxytryptamine [cytosol] + Melatonin biosynthesis ex-/import constraint [chloroplast] -> 5-Methoxytryptamine [chloroplast] | several | - | - | -
transport of serotonin | Serotonin [cytosol] + Melatonin biosynthesis ex-/import constraint [chloroplast] -> Serotonin [chloroplast] | several | - | - | -
Transport of primary fluorescent chlorophyll catabolite to rest of the cell | Primary fluorescent chlorophyll catabolite [chloroplast] -> Primary fluorescent chlorophyll catabolite [cytosol] | several | - | - | -
Choline transporter | Choline [cytosol] -> Choline [chloroplast] | several | - | - | -
Transport of dCMP from rest of the cell | dCMP [cytosol] -> dCMP [chloroplast] | several | - | - | -
Transport of Deoxycytidine from rest of the cell | Deoxycytidine [cytosol] -> Deoxycytidine [chloroplast] | several | - | - | -
Transport of Decanoic acid to rest of the cell | Decanoic acid [chloroplast] -> Decanoic acid [cytosol] | several | - | - | -
Transport of Dodecanoic acid to rest of the cell | Dodecanoic acid [chloroplast] -> Dodecanoic acid [cytosol] | several | - | - | -
Transport of ent-Isokaurene to rest of the cell | ent-Isokaurene [chloroplast] -> ent-Isokaurene [cytosol] | several | - | - | -
Transport of ent-kaurene to rest of the cell | ent-Kaurene [chloroplast] -> ent-Kaurene [cytosol] | several | - | - | -
transport of melatonin | Melatonin [chloroplast] -> Melatonin [cytosol] + Melatonin precursor export pseudo metabolite [chloroplast] | several | - | - | -
Transport of alpha,alpha-Trehalose to rest of the cell | alpha,alpha-Trehalose [chloroplast] -> alpha,alpha-Trehalose [cytosol] | several | - | - | -
Ammonia transporter | Ammonia [cytosol] -> Ammonia [chloroplast] | several | - | - | -
Transport of Octanoic acid to rest of the cell | Octanoic acid [chloroplast] -> Octanoic acid [cytosol] | several | - | - | -
2-Oxoglutaramate transporter | 2-Oxoglutaramate [cytosol] -> 2-Oxoglutaramate [chloroplast] | several | - | - | -
2-Oxosuccinamate transporter | 2-Oxosuccinamate [cytosol] -> 2-Oxosuccinamate [chloroplast] | several | - | - | -
p-ABA transporter, precursor for THF production | 4-Aminobenzoate; p-ABA [chloroplast] -> 4-Aminobenzoate; p-ABA [cytosol] + THF biosynthesis ex-/import constraint [chloroplast] | several | - | - | -
Tr_THF | 5,6,7,8-Tetrahydrofolate [cytosol] + THF biosynthesis ex-/import constraint [chloroplast] -> 5,6,7,8-Tetrahydrofolate [chloroplast] | several | - | - | -
Tr_THF (reversible) | 5,6,7,8-Tetrahydrofolate [chloroplast] -> 5,6,7,8-Tetrahydrofolate [cytosol] + THF biosynthesis ex-/import constraint [chloroplast] | several | - | - | -
Transport of 9beta-Pimara-7,15-diene to rest of the cell | 9beta-Pimara-7,15-diene [chloroplast] -> 9beta-Pimara-7,15-diene [cytosol] | several | - | - | -
Transport of Putrescine to rest of the cell | Putrescine [chloroplast] -> Putrescine [cytosol] | several | - | - | -
riboflavin transporter | Riboflavin [chloroplast] -> Riboflavin [cytosol] | several | - | - | -
Transport of Sandaracopimaradiene to rest of the cell | (+)-Sandaracopimaradiene [chloroplast] -> (+)-Sandaracopimaradiene [cytosol] | several | - | - | -
Sucrose transporter | Sucrose [cytosol] + 7.93429 prot_Q0WWW9 [chloroplast] -> Sucrose [chloroplast] | several | - | At5g59250 | -
trans-zeatin riboside transporter, precursor for zeatin/cytokininin production | trans-Zeatin riboside [chloroplast] -> trans-Zeatin riboside [cytosol] | several | - | - | -
Transport of Tetradecanoic acid to rest of the cell | Tetradecanoic acid [chloroplast] -> Tetradecanoic acid [cytosol] | several | - | - | -
Transport of alpha-Tocopherol to rest of the cell | alpha-Tocopherol [chloroplast] -> alpha-Tocopherol [cytosol] | several | - | - | -
Xanthoxin transporter, precursor for ABA production | Xanthoxin [chloroplast] -> Xanthoxin [cytosol] | several | - | - | -
t_CLT | gamma-L-Glutamyl-L-cysteine [chloroplast] -> gamma-L-Glutamyl-L-cysteine [cytosol] | several | - | - | -
t_MEX | Maltose [chloroplast] -> Maltose [cytosol] | several | - | - | -
t_XPT_E4P | Orthophosphate [chloroplast] + D-Erythrose 4-phosphate [cytosol] -> Orthophosphate [cytosol] + Erythrose 4-phosphate [chloroplast] | several | - | - | -
t_XPT_R5P | Orthophosphate [chloroplast] + D-Ribulose 5-phosphate [cytosol] -> Orthophosphate [cytosol] + Ribulose 5-phosphate [chloroplast] | several | - | - | -
t_XPT_X5P | Orthophosphate [chloroplast] + D-Xylulose 5-phosphate [cytosol] -> Orthophosphate [cytosol] + Xylulose 5-phosphate [chloroplast] | several | - | - | -
t_pGlcT | Glucose [chloroplast] -> Glucose [cytosol] | several | - | - | -
AC diffusion | Acetate [cytosol] -> Acetate [chloroplast] | several | - | - | -
AC diffusion (reversible) | Acetate [chloroplast] -> Acetate [cytosol] | several | - | - | -
Brittle1 protein transporter | Adenosine 5-monophosphate [chloroplast] -> Adenosine 5-monophosphate [cytosol] | several | - | - | -
NAD transporter (reversible) | Adenosine 5-monophosphate [cytosol] + NAD+ [chloroplast] -> Adenosine 5-monophosphate [chloroplast] + NAD+ [cytosol] | several | - | - | -
NAD transporter | Adenosine 5-monophosphate [chloroplast] + NAD+ [cytosol] -> Adenosine 5-monophosphate [cytosol] + NAD+ [chloroplast] | several | - | - | -
Brittle1 protein transporter | Adenosine 5-diphosphate [chloroplast] -> Adenosine 5-diphosphate [cytosol] | several | - | - | -
NAD transporter (reversible) | Adenosine 5-diphosphate [cytosol] + NAD+ [chloroplast] -> Adenosine 5-diphosphate [chloroplast] + NAD+ [cytosol] | several | - | - | -
NAD transporter | Adenosine 5-diphosphate [chloroplast] + NAD+ [cytosol] -> Adenosine 5-diphosphate [cytosol] + NAD+ [chloroplast] | several | - | - | -
t_NTT (reversible) | Adenosine 5-triphosphate [chloroplast] + Adenosine 5-diphosphate [cytosol] -> Adenosine 5-triphosphate [cytosol] + Adenosine 5-diphosphate [chloroplast] | several | - | - | -
Nucleotide transporter | Adenosine 5-triphosphate [cytosol] + Adenosine 5-diphosphate [chloroplast] + Orthophosphate [chloroplast] -> Adenosine 5-triphosphate [chloroplast] + Adenosine 5-diphosphate [cytosol] + Orthophosphate [cytosol] | several | - | - | -
Brittle1 protein transporter | Adenosine 5-triphosphate [chloroplast] -> Adenosine 5-triphosphate [cytosol] | several | - | - | -
Import Pi | 3 H2O, water [cytosol] + 3 Adenosine 5-triphosphate [cytosol] -> 3 Adenosine 5-diphosphate [cytosol] + 2 Orthophosphate [cytosol] + Orthophosphate [chloroplast] + 3 H+, proton [chloroplast] | several | - | - | -
transport, PC (reversible) | H+, proton [chloroplast] -> H+, proton [cytosol] | several | - | - | -
transport, PC | H+, proton [cytosol] -> H+, proton [chloroplast] | several | - | - | -
Tr_Pyr_H_hc (reversible) | Pyruvate [chloroplast] + H+, proton [chloroplast] -> Pyruvate [cytosol] + H+, proton [cytosol] | several | - | - | -
Tr_Pyr_H_hc | Pyruvate [cytosol] + H+, proton [cytosol] -> Pyruvate [chloroplast] + H+, proton [chloroplast] | several | - | - | -
Tr_Pyr_Mal_hc | Pyruvate [chloroplast] + Malate [cytosol] -> Pyruvate [cytosol] + Malate [chloroplast] | several | - | - | -
Tr_Pyr_Mal_hc (reversible) | Pyruvate [cytosol] + Malate [chloroplast] -> Pyruvate [chloroplast] + Malate [cytosol] | several | - | - | -
t_DiT2 | Glutamate [chloroplast] + Malate [cytosol] -> Glutamate [cytosol] + Malate [chloroplast] | several | - | - | -
Glu importer | Glutamate [cytosol] -> Glutamate [chloroplast] | several | - | - | -
t_DiT1 | alpha-Ketoglutarate, 2-Oxoglutarate [cytosol] + Malate [chloroplast] -> alpha-Ketoglutarate, 2-Oxoglutarate [chloroplast] + Malate [cytosol] | several | - | - | -
t_DiT1b | Oxaloacetate [cytosol] + Malate [chloroplast] -> Oxaloacetate [chloroplast] + Malate [cytosol] | several | - | - | -
transport, Uracil | H+, proton [cytosol] + Pyrimidine (precursor) ex-/import pseudo metabolite [chloroplast] + Uracil [cytosol] + 14.4557 prot_G01469 [chloroplast] -> H+, proton [chloroplast] + Uracil [chloroplast] | several | - | ATSah_0_5G12440 | -
t_NTT | Adenosine 5-triphosphate [cytosol] + Adenosine 5-diphosphate [chloroplast] -> Adenosine 5-triphosphate [chloroplast] + Adenosine 5-diphosphate [cytosol] | several | - | - | -
transport, CMP | Cytidine 5-monophosphate [chloroplast] -> Cytidine 5-monophosphate [cytosol] | several | - | - | -
transport, CMP (reversible) | Cytidine 5-monophosphate [cytosol] -> Cytidine 5-monophosphate [chloroplast] | several | - | - | -
CO2 diffusion | CO2, carbon dioxide [cytosol] -> CO2, carbon dioxide [chloroplast] | several | - | - | -
CO2 diffusion (reversible) | CO2, carbon dioxide [chloroplast] -> CO2, carbon dioxide [cytosol] | several | - | - | -
transport, CTP | Cytidine triphosphate [cytosol] -> Cytidine triphosphate [chloroplast] | several | - | - | -
transport, CTP (reversible) | Cytidine triphosphate [chloroplast] -> Cytidine triphosphate [cytosol] | several | - | - | -
transport, CAs | N-Carbamoyl-L-aspartate [chloroplast] -> N-Carbamoyl-L-aspartate [cytosol] + Pyrimidine (precursor) ex-/import pseudo metabolite [chloroplast] | several | - | - | -
transport, CAs (reversible) | N-Carbamoyl-L-aspartate [cytosol] + Pyrimidine (precursor) ex-/import pseudo metabolite [chloroplast] -> N-Carbamoyl-L-aspartate [chloroplast] | several | - | - | -
transport, dAD | (R)-N6-dihydrolipoyl-L-lysyl-(protein) [cytosol] -> (R)-N6-dihydrolipoyl-L-lysyl-(protein) [chloroplast] | several | - | - | -
transport, dAD (reversible) | (R)-N6-dihydrolipoyl-L-lysyl-(protein) [chloroplast] -> (R)-N6-dihydrolipoyl-L-lysyl-(protein) [cytosol] | several | - | - | -
transport, GDP | Guanosine diphosphate [cytosol] -> Guanosine diphosphate [chloroplast] | several | - | - | -
transport, GDP (reversible) | Guanosine diphosphate [chloroplast] -> Guanosine diphosphate [cytosol] | several | - | - | -
transport, PC | [GP0101] PC(16:0/18:2(9Z,12Z)) [cytosol] -> [GP0101] PC(16:0/18:2(9Z,12Z)) [outerChloroplastEnvelopeMembrane] | several | - | - | -
transport, PC (reversible) | [GP0101] PC(16:0/18:2(9Z,12Z)) [outerChloroplastEnvelopeMembrane] -> [GP0101] PC(16:0/18:2(9Z,12Z)) [cytosol] | several | - | - | -
transport, PC | [GP0101] PC(18:1(9Z)_18:2(9Z,12Z)) [cytosol] -> [GP0101] PC(18:1(9Z)_18:2(9Z,12Z)) [outerChloroplastEnvelopeMembrane] | several | - | - | -
transport, PC (reversible) | [GP0101] PC(18:1(9Z)_18:2(9Z,12Z)) [outerChloroplastEnvelopeMembrane] -> [GP0101] PC(18:1(9Z)_18:2(9Z,12Z)) [cytosol] | several | - | - | -
transport, PC | [GP0101] PC(18:2(9Z,12Z)/18:2(9Z,12Z)) [cytosol] -> [GP0101] PC(18:2(9Z,12Z)/18:2(9Z,12Z)) [outerChloroplastEnvelopeMembrane] | several | - | - | -
transport, PC (reversible) | [GP0101] PC(18:2(9Z,12Z)/18:2(9Z,12Z)) [outerChloroplastEnvelopeMembrane] -> [GP0101] PC(18:2(9Z,12Z)/18:2(9Z,12Z)) [cytosol] | several | - | - | -
transport, GTP | Guanosine triphosphate [cytosol] -> Guanosine triphosphate [chloroplast] | several | - | - | -
transport, GTP (reversible) | Guanosine triphosphate [chloroplast] -> Guanosine triphosphate [cytosol] | several | - | - | -
H2O diffusion | H2O, water [cytosol] -> H2O, water [chloroplast] | several | - | - | -
H2O diffusion (reversible) | H2O, water [chloroplast] -> H2O, water [cytosol] | several | - | - | -
H2S diffusion | Hydrosulfide [cytosol] -> Hydrosulfide [chloroplast] | several | - | - | -
H2S diffusion (reversible) | Hydrosulfide [chloroplast] -> Hydrosulfide [cytosol] | several | - | - | -
transport, MOB | 3-Methyl-2-oxobutanoate [chloroplast] -> 3-Methyl-2-oxobutanoate [cytosol] | several | - | - | -
transport, MOB (reversible) | 3-Methyl-2-oxobutanoate [cytosol] -> 3-Methyl-2-oxobutanoate [chloroplast] | several | - | - | -
transport, NAR | Nicotinic acid ribonucleotide [chloroplast] -> Nicotinic acid ribonucleotide [cytosol] | several | - | - | -
transport, NAR (reversible) | Nicotinic acid ribonucleotide [cytosol] -> Nicotinic acid ribonucleotide [chloroplast] | several | - | - | -
O2 diffusion | O2, oxygen [cytosol] -> O2, oxygen [chloroplast] | several | - | - | -
O2 diffusion (reversible) | O2, oxygen [chloroplast] -> O2, oxygen [cytosol] | several | - | - | -
transport, OPDA | [FA0201] FA 18:4;O [(15Z)-12-Oxophyto-10,15-dienoate] [chloroplastMembrane] -> [FA0201] FA 18:4;O [(15Z)-12-Oxophyto-10,15-dienoate] [cytosol] | several | - | - | -
transport, OPDA (reversible) | [FA0201] FA 18:4;O [(15Z)-12-Oxophyto-10,15-dienoate] [cytosol] -> [FA0201] FA 18:4;O [(15Z)-12-Oxophyto-10,15-dienoate] [chloroplastMembrane] | several | - | - | -
transport, SA | Shikimate [chloroplast] -> Shikimate [cytosol] | several | - | - | -
transport, SA (reversible) | Shikimate [cytosol] -> Shikimate [chloroplast] | several | - | - | -
SO4 diffusion | Sulfate [cytosol] -> Sulfate [chloroplast] | several | - | - | -
SO4 diffusion (reversible) | Sulfate [chloroplast] -> Sulfate [cytosol] | several | - | - | -
Diffusion of selenate (analogously to SO4) | Selenate [cytosol] -> Selenate [chloroplast] | several | - | - | -
Diffusion of selenate (analogously to SO4) (reversible) | Selenate [chloroplast] -> Selenate [cytosol] | several | - | - | -
TP/Pi translocator | Orthophosphate [cytosol] + 3-Phosphoglycerate [chloroplast] -> Orthophosphate [chloroplast] + 3-Phosphoglycerate [cytosol] | several | - | - | -
TP/Pi translocator (reversible) | Orthophosphate [chloroplast] + 3-Phosphoglycerate [cytosol] -> Orthophosphate [cytosol] + 3-Phosphoglycerate [chloroplast] | several | - | - | -
t TPT DAP | Orthophosphate [cytosol] + glycerone phosphate [chloroplast] + 3-Phosphoglycerate [cytosol] -> Orthophosphate [chloroplast] + Dihydroxyacetone phosphate [cytosol] + 3-Phosphoglycerate [chloroplast] | several | - | - | -
TP/Pi translocator (reversible) | Orthophosphate [chloroplast] + Dihydroxyacetone phosphate [cytosol] -> Orthophosphate [cytosol] + glycerone phosphate [chloroplast] | several | - | - | -
TP/Pi translocator | Orthophosphate [cytosol] + glycerone phosphate [chloroplast] -> Orthophosphate [chloroplast] + Dihydroxyacetone phosphate [cytosol] | several | - | - | -
t TPT G3P | Orthophosphate [cytosol] + Glyceraldehyde 3-phosphate [chloroplast] + 3-Phosphoglycerate [cytosol] -> Orthophosphate [chloroplast] + Glyceraldehyde 3-phosphate [cytosol] + 3-Phosphoglycerate [chloroplast] | several | - | - | -
TP/Pi translocator (reversible) | Orthophosphate [chloroplast] + Glyceraldehyde 3-phosphate [cytosol] -> Orthophosphate [cytosol] + Glyceraldehyde 3-phosphate [chloroplast] | several | - | - | -
TP/Pi translocator | Orthophosphate [cytosol] + Glyceraldehyde 3-phosphate [chloroplast] -> Orthophosphate [chloroplast] + Glyceraldehyde 3-phosphate [cytosol] | several | - | - | -
adomet / adohcy exchange | Adenosylhomocysteine [cytosol] + S-Adenosylmethionine [chloroplast] -> Adenosylhomocysteine [chloroplast] + S-Adenosylmethionine [cytosol] | several | - | - | -
adomet / adohcy exchange (reversible) | Adenosylhomocysteine [chloroplast] + S-Adenosylmethionine [cytosol] -> Adenosylhomocysteine [cytosol] + S-Adenosylmethionine [chloroplast] | several | - | - | -
transport, beta-GG | 3-beta-D-Galactosyl-sn-glycerol [chloroplast] -> 3-beta-D-Galactosyl-sn-glycerol [cytosol] | several | - | - | -
transport, beta-GG (reversible) | 3-beta-D-Galactosyl-sn-glycerol [cytosol] -> 3-beta-D-Galactosyl-sn-glycerol [chloroplast] | several | - | - | -
transport, tRNA | tRNA(Glu) [cytosol] -> tRNA(Glu) [chloroplast] | several | - | - | -
transport, tRNA (reversible) | tRNA(Glu) [chloroplast] -> tRNA(Glu) [cytosol] | several | - | - | -
glycolate transporter | Glycolate [chloroplast] -> Glycolate [cytosol] + photorespiration exchange constraint [chloroplast] | several | - | - | -
glycolate transporter (reversible) | Glycolate [cytosol] + photorespiration exchange constraint [chloroplast] -> Glycolate [chloroplast] | several | - | - | -
glycerate transporter (reversible) | D-glycerate [cytosol] + photorespiration exchange constraint [chloroplast] + 0.447002 prot_standard [chloroplast] -> Glycerate [chloroplast] | several | - | - | -
glycerate transporter | Glycerate [chloroplast] + 0.447002 prot_standard [chloroplast] -> D-glycerate [cytosol] + photorespiration exchange constraint [chloroplast] | several | - | - | -
t_PPT | Orthophosphate [chloroplast] + Phosphoenolpyruvate [cytosol] -> Orthophosphate [cytosol] + Phosphoenolpyruvate [chloroplast] | several | - | - | -
t_PPT (reversible) | Orthophosphate [cytosol] + Phosphoenolpyruvate [chloroplast] -> Orthophosphate [chloroplast] + Phosphoenolpyruvate [cytosol] | several | - | - | -